AGORA2 Salmonella enterica subsp enterica serovar Enteritidis str CDC 2010K 1810: Glyoxylate and dicarboxylate metabolism
Organism: Salmonella enterica subsp enterica serovar Enteritidis str CDC 2010K 1810
11 reactions and 21 genes.

1. formamidase (FORAMD), EC 3.5.1.49
   Formamide + Water → Formate + Ammonium  (cytosol)

2. Formate Dehydrogenase (FDH), EC 1.2.1.2
   Formate + Nicotinamide adenine dinucleotide → Carbon dioxide + Nicotinamide adenine dinucleotide - reduced  (cytosol)
   Genes: SEEE1810_RS41485 or SEEE1810_RS0123790 or SEEE1810_RS41490 or (SEEE1810_RS40740 or SEEE1810_RS40745) or SEEE1810_RS40755 or SEEE1810_RS40750 or SEEE1810_RS40735

3. Glyoxylate synthase, reversible (GLXS), EC 2.3.3.9
   Coenzyme A + proton + L-malate ⇌ Acetyl-CoA + glyoxylate + Water  (cytosol)
   Genes: 882879.3.3052_44.peg

4. glyoxalate carboligase (GLXCL), EC 4.1.1.47
   2 glyoxylate + proton → 2-Hydroxy-3-oxopropanoate + Carbon dioxide  (cytosol)
   Genes: SEEE1810_RS32670

5. hydroxypyruvate isomerase (HPYRI), EC 5.3.1.22
   3-hydroxypyruvate ⇌ 2-Hydroxy-3-oxopropanoate  (cytosol)
   Genes: SEEE1810_RS32675 or SEEE1810_RS37255

6. tartronate semialdehyde reductase irreversible (TRSAR)
   2-Hydroxy-3-oxopropanoate + proton + Nicotinamide adenine dinucleotide - reduced → D-glycerate + Nicotinamide adenine dinucleotide  (cytosol)
   Genes: SEEE1810_RS28385 or SEEE1810_RS32680

7. tartronate semialdehyde reductase, NADP (TRSARry), EC 1.1.1.60
   2-Hydroxy-3-oxopropanoate + proton + Nicotinamide adenine dinucleotide phosphate - reduced ⇌ D-glycerate + Nicotinamide adenine dinucleotide phosphate  (cytosol)
   Genes: SEEE1810_RS32680 or SEEE1810_RS28385

8. Glyoxylate Oxidase (GLXO1)
   glyoxylate + Water + Nicotinamide adenine dinucleotide → 2 proton + Nicotinamide adenine dinucleotide - reduced + oxalate(2-)  (cytosol)
   Genes: SEEE1810_RS36155

9. lacaldehyde reductase (S-propane-1,2-diol forming) (LCARS), EC 1.1.1.77
   proton + (S)-lactaldehyde + Nicotinamide adenine dinucleotide - reduced ⇌ (S)-propane-1,2-diol + Nicotinamide adenine dinucleotide  (cytosol)
   Genes: SEEE1810_RS36940

10. Phosphoglycolate Phosphatase (PGLYCP), EC 3.1.3.18
   2-phosphonatoglycolate(3-) + Water → glycolate + hydrogenphosphate  (cytosol)
   Genes: SEEE1810_RS25575

11. L(+)-tartrate dehydratase (TARTD), EC 4.2.1.32
   L-tartrate → Water + Oxaloacetate  (cytosol)
   Genes: SEEE1810_RS26830 or (SEEE1810_RS40200 or SEEE1810_RS26825 or SEEE1810_RS47255)